A KEGG organism pathway
Organism: Leptospira cinconiae (Prokaryotes > Bacteria > Spirochaetota > Leptospira)
Genes are placed on KEGG's reference pathway by orthology. The organism may not use every step.
Only part of this genome's gene assignments is listed here. (part 3 of 4)

[Reaction sequence 35 (genes listed for only part of it)]
1) Acetyl-CoA <=> Malonyl-CoA. Reaction R00742.
2) Malonyl-CoA <=> Malonyl-[acyl-carrier protein]. Malonyl-CoA + Acyl-carrier protein <=> CoA + Malonyl-[acyl-carrier protein] (R01626, EC 2.3.1.-). Catalysed by fatty acid synthase, bacteria type: AB3N61_01810.
3) From the substrate of step 1: Acetyl-CoA <=> Acetyl-[acyl-carrier protein]. Acetyl-CoA + Acyl-carrier protein <=> CoA + Acetyl-[acyl-carrier protein] (R01624, EC 2.3.1.-). Catalysed by fatty acid synthase, bacteria type: AB3N61_01810.
4) Acetyl-[acyl-carrier protein] + Malonyl-[acyl-carrier protein] <=> Acetoacetyl-[acp]. Reaction R04355 (AB3N61_01810), as in step 1 of reaction sequence 1.

[Reaction sequence 36 (genes listed for only part of it)]
1) L-Ornithine <=> L-Glutamate 5-semialdehyde. L-Ornithine + 2-Oxoglutarate <=> L-Glutamate 5-semialdehyde + L-Glutamate (R00667, EC 2.6.1.13). Catalysed by ornithine--oxo-acid transaminase: rocD (AB3N61_00645).
2) L-Glutamate 5-semialdehyde <=> (S)-1-Pyrroline-5-carboxylate. L-Glutamate 5-semialdehyde <=> (S)-1-Pyrroline-5-carboxylate + H2O (R03314). Non-enzymatic.
3) (S)-1-Pyrroline-5-carboxylate <=> L-Proline. L-Proline + NAD+ <=> (S)-1-Pyrroline-5-carboxylate + NADH + H+ (R01248, EC 1.5.1.2). Catalysed by pyrroline-5-carboxylate reductase: proC. Alternatively: Reaction R01251 (proC), as in step 4 of reaction sequence 19.
4) L-Proline <=> (S)-1-Pyrroline-5-carboxylate. Reaction R01253.

[Reaction sequence 37 (genes listed for only part of it)]
1) Glycine + NAD+ <=> ADP-5-ethyl-4-methylthiazole-2-carboxylate. Reaction R12026.
2) ADP-5-ethyl-4-methylthiazole-2-carboxylate <=> 2-(2-Carboxy-4-methylthiazol-5-yl)ethyl phosphate. Reaction R10711.
3) New starting compound: Aminoimidazole ribotide <=> 4-Amino-2-methyl-5-(phosphooxymethyl)pyrimidine. Aminoimidazole ribotide + S-Adenosyl-L-methionine <=> 4-Amino-2-methyl-5-(phosphooxymethyl)pyrimidine + 5'-Deoxyadenosine + L-Methionine + Formate + CO (R03472, EC 4.1.99.17). Catalysed by phosphomethylpyrimidine synthase: thiC (AB3N61_03405).
4) 4-Amino-2-methyl-5-(phosphooxymethyl)pyrimidine <=> 4-Amino-5-hydroxymethyl-2-methylpyrimidine diphosphate. Reaction R04509 (thiD), as in step 3 of reaction sequence 17.
5) 4-Amino-5-hydroxymethyl-2-methylpyrimidine diphosphate + 2-(2-Carboxy-4-methylthiazol-5-yl)ethyl phosphate <=> Thiamin monophosphate. Reaction R10712.
6) Thiamin monophosphate <=> Thiamin diphosphate. ATP + Thiamin monophosphate <=> ADP + Thiamin diphosphate (R00617, EC 2.7.4.16). Catalysed by thiamine-monophosphate kinase: thiL (AB3N61_12820).

[Reaction sequence 38 (genes listed for only part of it)]
1) L-Methionine <=> S-Adenosyl-L-methionine. Orthophosphate + Diphosphate + S-Adenosyl-L-methionine <=> ATP + L-Methionine + H2O (R00177, EC 2.5.1.6). Catalysed by S-adenosylmethionine synthetase: metK (AB3N61_10525).
2) S-Adenosyl-L-methionine <=> S-Adenosyl-L-homocysteine. Reaction R04858.
3) S-Adenosyl-L-homocysteine <=> L-Homocysteine. S-Adenosyl-L-homocysteine + H2O <=> Adenosine + L-Homocysteine (R00192, EC 3.13.2.1). Catalysed by adenosylhomocysteinase: ahcY (AB3N61_17475).
4) L-Serine + L-Homocysteine <=> L-Cystathionine. Reaction R01290.

[Reaction sequence 39 (genes listed for only part of it)]
1) D-Ribulose 5-phosphate <=> D-Arabinose 5-phosphate. Reaction R01530.
2) D-Arabinose 5-phosphate <=> 3-Deoxy-D-manno-octulosonate 8-phosphate. 3-Deoxy-D-manno-octulosonate 8-phosphate + Orthophosphate <=> Phosphoenolpyruvate + D-Arabinose 5-phosphate + H2O (R03254, EC 2.5.1.55). Catalysed by 2-dehydro-3-deoxyphosphooctonate aldolase (KDO 8-P synthase): kdsA (AB3N61_08790).
3) 3-Deoxy-D-manno-octulosonate 8-phosphate <=> 3-Deoxy-D-manno-octulosonate. Reaction R03350.
4) 3-Deoxy-D-manno-octulosonate <=> CMP-3-deoxy-D-manno-octulosonate. CTP + 3-Deoxy-D-manno-octulosonate <=> Diphosphate + CMP-3-deoxy-D-manno-octulosonate (R03351, EC 2.7.7.38). Catalysed by 3-deoxy-manno-octulosonate cytidylyltransferase (CMP-KDO synthetase): kdsB (AB3N61_02370).

[Reaction sequence 40 (genes listed for only part of it)]
1) D-Galactose <=> alpha-D-Galactose. Reaction R10619.
2) alpha-D-Galactose <=> alpha-D-Galactose 1-phosphate. ATP + alpha-D-Galactose <=> ADP + alpha-D-Galactose 1-phosphate (R01092, EC 2.7.1.6). Catalysed by galactokinase: galK (AB3N61_14390).
3) alpha-D-Galactose 1-phosphate + UDP-glucose <=> UDP-alpha-D-galactose + D-Glucose 1-phosphate. Reaction R00955.
4) UDP-alpha-D-galactose <=> UDP-glucose. UDP-glucose <=> UDP-alpha-D-galactose (R00291, EC 5.1.3.2). Catalysed by UDP-glucose 4-epimerase: galE (AB3N61_08535).

[Reaction sequence 41]
1) Nitrate <=> Nitrite. Nitrite + Acceptor + H2O <=> Nitrate + Reduced acceptor (R00798, EC 1.7.99.-). Catalysed by assimilatory nitrate reductase catalytic subunit: AB3N61_07040, AB3N61_16265.
2) Nitrite <=> Ammonia. Ammonia + 3 NAD+ + 2 H2O <=> Nitrite + 3 NADH + 3 H+ (R00787, EC 1.7.1.15). Catalysed by nitrite reductase (NADH) large subunit: nirB (AB3N61_16275); nitrite reductase (NADH) small subunit: nirD (AB3N61_16280).

[Further reactions]
3-Oxohexanoyl-CoA <=> Butanoyl-CoA + Acetyl-CoA. Acetyl-CoA + Butanoyl-CoA <=> CoA + 3-Oxohexanoyl-CoA (R01177, EC 2.3.1.9). Catalysed by acetyl-CoA C-acetyltransferase: AB3N61_13340.
Crotonoyl-CoA <=> (S)-3-Hydroxybutanoyl-CoA. (S)-3-Hydroxybutanoyl-CoA <=> Crotonoyl-CoA + H2O (R03026, EC 4.2.1.150). Catalysed by short-chain-enoyl-CoA hydratase: AB3N61_05355.
Acetoacetyl-CoA <=> Acetyl-CoA. 2 Acetyl-CoA <=> CoA + Acetoacetyl-CoA (R00238, EC 2.3.1.9). Catalysed by acetyl-CoA C-acetyltransferase: AB3N61_13340.
(R)-Methylmalonyl-CoA <=> Succinyl-CoA (R00833, EC 5.4.99.2). Catalysed by methylmalonyl-CoA mutase: scpA (AB3N61_17680).
Fumarate <=> (S)-Malate. (S)-Malate <=> Fumarate + H2O (R01082, EC 4.2.1.2). Catalysed by fumarate hydratase, class II: fumC (AB3N61_00945).
Succinate <=> Succinyl-CoA. ATP + Succinate + CoA <=> ADP + Orthophosphate + Succinyl-CoA (R00405, EC 6.2.1.5). Catalysed by succinyl-CoA synthetase alpha subunit: sucD (AB3N61_11795); succinyl-CoA synthetase beta subunit: sucC (AB3N61_11790).
Crotonoyl-CoA <=> (2S)-Ethylmalonyl-CoA. (2S)-Ethylmalonyl-CoA + NADP+ <=> Crotonoyl-CoA + CO2 + NADPH + H+ (R09291, EC 1.3.1.85). Catalysed by crotonyl-CoA carboxylase/reductase: ccrA (AB3N61_01935).
Oxaloacetate + Acetyl-CoA <=> Citrate. Citrate + CoA <=> Acetyl-CoA + H2O + Oxaloacetate (R00351, EC 2.3.3.1). Catalysed by citrate synthase: AB3N61_13570.
2-Oxoglutarate <=> L-Glutamate. L-Glutamate + NADP+ + H2O <=> 2-Oxoglutarate + Ammonia + NADPH + H+ (R00248, EC 1.4.1.13). Catalysed by glutamate synthase (NADPH) large chain: gltB (AB3N61_11630).
6-(Hydroxymethyl)-7,8-dihydropterin <=> 6-Hydroxymethyl-7,8-dihydropterin diphosphate. ATP + 6-(Hydroxymethyl)-7,8-dihydropterin <=> AMP + 6-Hydroxymethyl-7,8-dihydropterin diphosphate (R03503, EC 2.7.6.3). Catalysed by 2-amino-4-hydroxy-6-hydroxymethyldihydropteridine diphosphokinase: folK (AB3N61_01510).
6-(Hydroxymethyl)-7,8-dihydropterin <=> Dihydropteroate. 6-(Hydroxymethyl)-7,8-dihydropterin + 4-Aminobenzoate <=> Dihydropteroate + H2O (R03066, EC 2.5.1.15). Catalysed by dihydropteroate synthase: folP (AB3N61_00255).
6-Hydroxymethyl-7,8-dihydropterin diphosphate <=> Dihydropteroate. 6-Hydroxymethyl-7,8-dihydropterin diphosphate + 4-Aminobenzoate <=> Diphosphate + Dihydropteroate (R03067, EC 2.5.1.15). Catalysed by dihydropteroate synthase: folP.
S-Adenosyl-L-methionine <=> S-Adenosylmethioninamine. S-Adenosyl-L-methionine + H+ <=> S-Adenosylmethioninamine + CO2 (R00178, EC 4.1.1.50). Catalysed by S-adenosylmethionine decarboxylase: speD (AB3N61_18835).
5'-Methylthioadenosine <=> S-Methyl-5-thio-D-ribose 1-phosphate. 5'-Methylthioadenosine + Orthophosphate <=> Adenine + S-Methyl-5-thio-D-ribose 1-phosphate (R01402, EC 2.4.2.28). Catalysed by 5'-methylthioadenosine phosphorylase: mtnP (AB3N61_00595).
S-Methyl-5-thio-D-ribose 1-phosphate <=> S-Methyl-5-thio-D-ribulose 1-phosphate (R04420, EC 5.3.1.23). Catalysed by methylthioribose-1-phosphate isomerase: mtnA (AB3N61_06130).
S-Methyl-5-thio-D-ribulose 1-phosphate <=> 2,3-Diketo-5-methylthiopentyl-1-phosphate. S-Methyl-5-thio-D-ribulose 1-phosphate <=> 2,3-Diketo-5-methylthiopentyl-1-phosphate + H2O (R07392, EC 4.2.1.109). Catalysed by methylthioribulose-1-phosphate dehydratase: mtnB (AB3N61_18720).
2,3-Diketo-5-methylthiopentyl-1-phosphate <=> 1,2-Dihydroxy-5-(methylthio)pent-1-en-3-one. 2,3-Diketo-5-methylthiopentyl-1-phosphate + H2O <=> 1,2-Dihydroxy-5-(methylthio)pent-1-en-3-one + Orthophosphate (R07395, EC 3.1.3.77). Catalysed by enolase-phosphatase E1: mtnC (AB3N61_03990).
Cobalt-sirohydrochlorin <=> Cobalt-factor III. Cobalt-sirohydrochlorin + S-Adenosyl-L-methionine <=> Cobalt-factor III + S-Adenosyl-L-homocysteine (R05808, EC 2.1.1.151). Catalysed by precorrin-2/cobalt-factor-2 C20-methyltransferase: cobI.
Cobalt-factor III <=> Cobalt-precorrin 4. S-Adenosyl-L-methionine + Cobalt-factor III + Reduced acceptor <=> S-Adenosyl-L-homocysteine + Cobalt-precorrin 4 + Acceptor (R11580, EC 2.1.1.272). Catalysed by precorrin-3B C17-methyltransferase / cobalt-factor III methyltransferase: cobJ.
Cobalt-precorrin 4 <=> Cobalt-precorrin 5A. Cobalt-precorrin 4 + S-Adenosyl-L-methionine <=> Cobalt-precorrin 5A + S-Adenosyl-L-homocysteine (R05810, EC 2.1.1.271). Catalysed by precorrin-4/cobalt-precorrin-4 C11-methyltransferase: cobM.
Cobalt-precorrin 5A <=> Cobalt-precorrin 5B. Cobalt-precorrin 5A + H2O <=> Cobalt-precorrin 5B + Acetaldehyde (R07772, EC 3.7.1.12). Catalysed by cobalt-precorrin 5A hydrolase: AB3N61_06960.
Cobalt-dihydro-precorrin 6 <=> Cobalt-precorrin 7. Cobalt-dihydro-precorrin 6 + S-Adenosyl-L-methionine <=> Cobalt-precorrin 7 + S-Adenosyl-L-homocysteine + CO2 (R07774, EC 2.1.1.196). Catalysed by precorrin-6B C5,15-methyltransferase / cobalt-precorrin-6B C5,C15-methyltransferase: cbiE.
Cobalt-precorrin 7 <=> Cobalt-precorrin 8. Cobalt-precorrin 7 + S-Adenosyl-L-methionine <=> Cobalt-precorrin 8 + S-Adenosyl-L-homocysteine (R07775, EC 2.1.1.289). Catalysed by precorrin-6B C5,15-methyltransferase / cobalt-precorrin-6B C5,C15-methyltransferase: cbiE.
Cobyrinate <=> Cob(II)yrinate a,c diamide. Cobyrinate + 2 L-Glutamine + 2 ATP + 2 H2O <=> Cob(II)yrinate a,c diamide + 2 L-Glutamate + 2 ADP + 2 Orthophosphate (R05815, EC 6.3.5.11). Catalysed by cobyrinic acid a,c-diamide synthase: AB3N61_06940.
Phosphoenolpyruvate <=> Pyruvate. ATP + Pyruvate <=> ADP + Phosphoenolpyruvate (R00200, EC 2.7.1.40). Catalysed by pyruvate kinase: pyk (AB3N61_05020), pyk (AB3N61_18955).
3-Ketoglutaryl-[acp] methyl ester <=> 3-Hydroxyglutaryl-[acp] methyl ester. 3-Ketoglutaryl-[acp] methyl ester + NADPH + H+ <=> 3-Hydroxyglutaryl-[acp] methyl ester + NADP+ (R10116, EC 1.1.1.100). Catalysed by 3-oxoacyl-[acyl-carrier protein] reductase: AB3N61_16685.
3-Ketopimeloyl-[acp] methyl ester <=> 3-Hydroxypimeloyl-[acp] methyl ester. 3-Ketopimeloyl-[acp] methyl ester + NADPH + H+ <=> 3-Hydroxypimeloyl-[acp] methyl ester + NADP+ (R10120, EC 1.1.1.100). Catalysed by 3-oxoacyl-[acyl-carrier protein] reductase: AB3N61_16685.
D-Ribulose 1-phosphate <=> Glycerone phosphate. D-Ribulose 1-phosphate <=> Glycerone phosphate + Glycolaldehyde (R12696, EC 4.1.2.17). Catalysed by L-fuculose-phosphate aldolase: AB3N61_13640.
5-Amino-6-(1-D-ribitylamino)uracil + L-3,4-Dihydroxybutan-2-one 4-phosphate <=> 6,7-Dimethyl-8-(D-ribityl)lumazine. 5-Amino-6-(1-D-ribitylamino)uracil + L-3,4-Dihydroxybutan-2-one 4-phosphate <=> 6,7-Dimethyl-8-(D-ribityl)lumazine + 2 H2O + Orthophosphate (R04457, EC 2.5.1.78). Catalysed by 6,7-dimethyl-8-ribityllumazine synthase: ribE (AB3N61_03880).
L-Tyrosine <=> Iminoglycine. L-Tyrosine + S-Adenosyl-L-methionine + Reduced acceptor <=> Iminoglycine + 4-Cresol + 5'-Deoxyadenosine + L-Methionine + Acceptor (R10246, EC 4.1.99.19). Catalysed by 2-iminoacetate synthase: thiH (AB3N61_11015).
L-Homocysteine <=> L-Methionine. 5-Methyltetrahydrofolate + L-Homocysteine <=> Tetrahydrofolate + L-Methionine (R00946, EC 2.1.1.13). Catalysed by 5-methyltetrahydrofolate--homocysteine methyltransferase: metH (AB3N61_17485).
3,4-Dihydroxy-L-phenylalanine <=> 4,5-seco-Dopa. 3,4-Dihydroxy-L-phenylalanine + Oxygen <=> 4,5-seco-Dopa (R08836, EC 1.13.11.-). Catalysed by 4,5-DOPA dioxygenase extradiol: ygiD (AB3N61_04410).
Coproporphyrinogen III <=> Coproporphyrin III. Coproporphyrinogen III + 3 Oxygen <=> Coproporphyrin III + 3 Hydrogen peroxide (R04178, EC 1.3.3.15). Catalysed by protoporphyrinogen/coproporphyrinogen III oxidase: hemG.
Coproporphyrin III <=> Fe-coproporphyrin III. Fe-coproporphyrin III + 2 H+ <=> Coproporphyrin III + Fe2+ (R11329, EC 4.99.1.9). Catalysed by protoporphyrin/coproporphyrin ferrochelatase: hemH.
Enzyme N6-(dihydrolipoyl)lysine <=> Enzyme N6-(lipoyl)lysine. Enzyme N6-(dihydrolipoyl)lysine + NAD+ <=> Enzyme N6-(lipoyl)lysine + NADH + H+ (R07618, EC 1.8.1.4). Catalysed by dihydrolipoyl dehydrogenase: lpdA.
3-Methylcrotonyl-CoA <=> 3-Methylglutaconyl-CoA. ATP + 3-Methylcrotonyl-CoA + HCO3- <=> ADP + Orthophosphate + 3-Methylglutaconyl-CoA (R04138, EC 6.4.1.4). Catalysed by 3-methylcrotonyl-CoA carboxylase alpha subunit: AB3N61_05850.
D-Mannose 6-phosphate <=> D-Mannose 1-phosphate (R01818, EC 5.4.2.8). Catalysed by phosphomannomutase: glmM (AB3N61_14840).
N-Acetyl-L-glutamate <=> N-Acetyl-L-glutamate 5-phosphate. ATP + N-Acetyl-L-glutamate <=> ADP + N-Acetyl-L-glutamate 5-phosphate (R02649, EC 2.7.2.8). Catalysed by acetylglutamate kinase: argB (AB3N61_17515).
N-Acetyl-L-glutamate 5-phosphate <=> N-Acetyl-L-glutamate 5-semialdehyde. N-Acetyl-L-glutamate 5-semialdehyde + Orthophosphate + NADP+ <=> N-Acetyl-L-glutamate 5-phosphate + NADPH + H+ (R03443, EC 1.2.1.38). Catalysed by N-acetyl-gamma-glutamyl-phosphate reductase: argC (AB3N61_08360).
Anthraniloyl-CoA <=> 2-Methylquinolin-4-ol. Anthraniloyl-CoA + 2 Malonyl-CoA <=> 2-Methylquinolin-4-ol + 3 CO2 + 3 CoA (R12049, EC 2.3.1.-). Catalysed by acyl carrier protein: acpP (AB3N61_04990).
Indoleglycerol phosphate <=> Indole. Indoleglycerol phosphate <=> Indole + D-Glyceraldehyde 3-phosphate (R02340, EC 4.2.1.20). Catalysed by tryptophan synthase alpha chain: trpA.
Pantetheine 4'-phosphate <=> Dephospho-CoA. ATP + Pantetheine 4'-phosphate <=> Diphosphate + Dephospho-CoA (R03035, EC 2.7.7.3). Catalysed by pantetheine-phosphate adenylyltransferase: coaD (AB3N61_16250).
Nitrous oxide <=> Nitrogen. Nitrogen + 2 Ferricytochrome c + H2O <=> Nitrous oxide + 2 Ferrocytochrome c + 2 H+ (R02804, EC 1.7.2.4). Catalysed by nitrous-oxide reductase: nosZ (AB3N61_12685).
2-Dehydro-3-deoxy-D-arabino-heptonate 7-phosphate <=> 3-Dehydroquinate. 2-Dehydro-3-deoxy-D-arabino-heptonate 7-phosphate <=> 3-Dehydroquinate + Orthophosphate (R03083, EC 4.2.3.4). Catalysed by 3-dehydroquinate synthase: aroB (AB3N61_05005).
Shikimate 3-phosphate <=> 5-O-(1-Carboxyvinyl)-3-phosphoshikimate. Phosphoenolpyruvate + Shikimate 3-phosphate <=> Orthophosphate + 5-O-(1-Carboxyvinyl)-3-phosphoshikimate (R03460, EC 2.5.1.19). Catalysed by 3-phosphoshikimate 1-carboxyvinyltransferase: aroA (AB3N61_04950).
5-O-(1-Carboxyvinyl)-3-phosphoshikimate <=> Chorismate. 5-O-(1-Carboxyvinyl)-3-phosphoshikimate <=> Chorismate + Orthophosphate (R01714, EC 4.2.3.5). Catalysed by chorismate synthase: aroC (AB3N61_16750).
Acetate <=> Acetyl-CoA. ATP + Acetate + CoA <=> AMP + Diphosphate + Acetyl-CoA (R00235, EC 6.2.1.1). Catalysed by acetyl-CoA synthetase: acs (AB3N61_00610).
5,10-Methylenetetrahydrofolate <=> 5-Methyltetrahydrofolate. 5-Methyltetrahydrofolate + NAD+ <=> 5,10-Methylenetetrahydrofolate + NADH + H+ (R07168, EC 1.5.1.54). Catalysed by methylenetetrahydrofolate reductase (NADH): metF (AB3N61_17085).
2-Oxo-3-hydroxy-4-phosphobutanoate <=> O-Phospho-4-hydroxy-L-threonine. O-Phospho-4-hydroxy-L-threonine + 2-Oxoglutarate <=> 2-Oxo-3-hydroxy-4-phosphobutanoate + L-Glutamate (R05085, EC 2.6.1.52). Catalysed by phosphoserine aminotransferase: serC.
Pyridoxine phosphate <=> Pyridoxal phosphate. Pyridoxine phosphate + Oxygen <=> Hydrogen peroxide + Pyridoxal phosphate (R00278, EC 1.4.3.5). Catalysed by pyridoxamine 5'-phosphate oxidase: pdxH (AB3N61_11110).
IMP <=> Inosine. IMP + H2O <=> Inosine + Orthophosphate (R01126, EC 3.1.3.5). Catalysed by 5'/3'-nucleotidase: surE (AB3N61_02170).
AMP <=> Adenosine. AMP + H2O <=> Adenosine + Orthophosphate (R00183, EC 3.1.3.5). Catalysed by 5'/3'-nucleotidase: surE.
Thiamin monophosphate <=> Thiamine. Thiamin monophosphate + H2O <=> Thiamine + Orthophosphate (R02135, EC 3.1.3.100). Catalysed by ribosome biogenesis GTPase / thiamine phosphate phosphatase: rsgA (AB3N61_15395), rsgA (AB3N61_16845).
2-trans,6-trans-Farnesal <=> Farnesoic acid. 2-trans,6-trans-Farnesal + NAD+ + H2O <=> Farnesoic acid + NADH + H+ (R08146, EC 1.2.1.3). Catalysed by aldehyde dehydrogenase (NAD+): AB3N61_13470.
Starch <=> Maltodextrin. Starch + n H2O <=> (n+1) Maltodextrin (R11261, EC 3.2.1.68). Catalysed by isoamylase: glgX (AB3N61_06725).
L-Threonine <=> 2-Oxobutanoate. L-Threonine <=> 2-Oxobutanoate + Ammonia (R00996, EC 4.3.1.19). Catalysed by threonine dehydratase: ilvA (AB3N61_10440).
7,8-Dihydroneopterin 3'-triphosphate <=> 6-Pyruvoyltetrahydropterin. 7,8-Dihydroneopterin 3'-triphosphate <=> 6-Pyruvoyltetrahydropterin + Triphosphate (R04286, EC 4.2.3.12). Catalysed by 6-pyruvoyltetrahydropterin/6-carboxytetrahydropterin synthase: queD.
dUTP <=> dUMP. dUTP + H2O <=> dUMP + Diphosphate (R02100, EC 3.6.1.23). Catalysed by dUTP diphosphatase: dut (AB3N61_11190).
dTMP <=> dTDP. ATP + dTMP <=> ADP + dTDP (R02094, EC 2.7.4.9). Catalysed by dTMP kinase: tmk (AB3N61_04615).
Dehypoxanthine futalosine <=> Cyclic dehypoxanthine futalosine. Dehypoxanthine futalosine + S-Adenosyl-L-methionine <=> Cyclic dehypoxanthine futalosine + 5'-Deoxyadenosine + L-Methionine (R08588, EC 1.21.98.1). Catalysed by cyclic dehypoxanthinyl futalosine synthase: mqnC (AB3N61_06165).
L-Tyrosine <=> 3-(4-Hydroxyphenyl)pyruvate. L-Tyrosine + 2-Oxoglutarate <=> 3-(4-Hydroxyphenyl)pyruvate + L-Glutamate (R00734, EC 2.6.1.9). Catalysed by histidinol-phosphate aminotransferase: hisC.
Dephospho-CoA <=> CoA. ATP + Dephospho-CoA <=> ADP + CoA (R00130, EC 2.7.1.24). Catalysed by dephospho-CoA kinase: coaE (AB3N61_03375).
N-Acylsphingosine <=> Sphingosine. N-Acylsphingosine + H2O <=> Fatty acid + Sphingosine (R01494, EC 3.5.1.23). Catalysed by neutral ceramidase: AB3N61_01465, AB3N61_01640.
L-Serine <=> Pyruvate. L-Serine <=> Pyruvate + Ammonia (R00220, EC 4.3.1.19). Catalysed by threonine dehydratase: ilvA.
3-Aminopropanal <=> beta-Alanine. 3-Aminopropanal + NAD+ + H2O <=> beta-Alanine + NADH + H+ (R00904, EC 1.2.1.3). Catalysed by aldehyde dehydrogenase (NAD+): AB3N61_13470.
8-Amino-7-(carboxyamino)nonanoate <=> Dethiobiotin. 8-Amino-7-(carboxyamino)nonanoate + ATP <=> Dethiobiotin + ADP + Orthophosphate (R12934, EC 6.3.3.3). Catalysed by dethiobiotin synthetase: bioD.
L-Glutamate + L-Cysteine <=> gamma-L-Glutamyl-L-cysteine. ATP + L-Glutamate + L-Cysteine <=> ADP + Orthophosphate + gamma-L-Glutamyl-L-cysteine (R00894, EC 6.3.2.2). Catalysed by glutamate---cysteine ligase: gshA (AB3N61_08045).
GDP-mannose <=> GDP-4-dehydro-6-deoxy-D-mannose. GDP-mannose <=> GDP-4-dehydro-6-deoxy-D-mannose + H2O (R00888, EC 4.2.1.47). Catalysed by GDPmannose 4,6-dehydratase: gmd (AB3N61_15535).
N6-(1,2-Dicarboxyethyl)-AMP <=> AMP. N6-(1,2-Dicarboxyethyl)-AMP <=> Fumarate + AMP (R01083, EC 4.3.2.2). Catalysed by adenylosuccinate lyase: purB.
UMP <=> UDP. ATP + UMP <=> ADP + UDP (R00158, EC 2.7.4.22). Catalysed by uridylate kinase: pyrH (AB3N61_11380).
N4-Acetylaminobutanal <=> 4-Acetamidobutanoate. N4-Acetylaminobutanal + NAD+ + H2O <=> 4-Acetamidobutanoate + NADH + H+ (R05050, EC 1.2.1.3). Catalysed by aldehyde dehydrogenase (NAD+): AB3N61_13470.
Sulfate <=> Adenylyl sulfate. ATP + Sulfate <=> Diphosphate + Adenylyl sulfate (R00529, EC 2.7.7.4). Catalysed by sulfate adenylyltransferase subunit 2: cysD (AB3N61_16515).
2,5-Dioxopentanoate <=> 2-Oxoglutarate. 2,5-Dioxopentanoate + NADP+ + H2O <=> 2-Oxoglutarate + NADPH + H+ (R00264, EC 1.2.1.3). Catalysed by aldehyde dehydrogenase (NAD+): AB3N61_13470.
GMP <=> Guanosine. GMP + H2O <=> Guanosine + Orthophosphate (R01227, EC 3.1.3.5). Catalysed by 5'/3'-nucleotidase: surE.
Sedoheptulose 7-phosphate <=> D-glycero-alpha-D-manno-Heptose 7-phosphate (R09769, EC 5.3.1.28). Catalysed by D-sedoheptulose 7-phosphate isomerase: gmhA.
Chorismate <=> Prephenate (R01715, EC 5.4.99.5). Catalysed by chorismate mutase / prephenate dehydratase: pheA (AB3N61_04940).
Prephenate <=> Phenylpyruvate. Prephenate <=> Phenylpyruvate + H2O + CO2 (R01373, EC 4.2.1.51). Catalysed by chorismate mutase / prephenate dehydratase: pheA.
Phenylpyruvate <=> L-Phenylalanine. L-Phenylalanine + 2-Oxoglutarate <=> Phenylpyruvate + L-Glutamate (R00694, EC 2.6.1.9). Catalysed by histidinol-phosphate aminotransferase: hisC.
L-Arogenate <=> L-Phenylalanine. L-Arogenate <=> L-Phenylalanine + H2O + CO2 (R00691, EC 4.2.1.51). Catalysed by chorismate mutase / prephenate dehydratase: pheA.
Starch <=> D-Glucose 1-phosphate. Starch + Orthophosphate <=> Amylose + D-Glucose 1-phosphate (R02111, EC 2.4.1.1). Catalysed by glycogen phosphorylase: AB3N61_06735; 4-alpha-glucanotransferase: malQ (AB3N61_06730).
Hexadecanoic acid <=> Palmitoyl-CoA. ATP + Hexadecanoic acid + CoA <=> AMP + Palmitoyl-CoA + Diphosphate (R01280, EC 6.2.1.3). Catalysed by long-chain-fatty-acid---CoA ligase: AB3N61_09445, AB3N61_09630.
Ubiquinone + NADH + H+ => Ubiquinol + NAD+. Ubiquinone + NADH + H+ + 4 H+ <=> Ubiquinol + NAD+ + 4 H+ (R11945, EC 7.1.1.2). Catalysed by NADH-quinone oxidoreductase subunit B: AB3N61_12905; NADH-quinone oxidoreductase subunit E: nuoE (AB3N61_12890); NADH-quinone oxidoreductase subunit F: nuoF (AB3N61_12885); NADH-quinone oxidoreductase subunit H: nuoH (AB3N61_12880); NADH-quinone oxidoreductase subunit K: nuoK (AB3N61_12870); NADH-quinone oxidoreductase subunit L: nuoL (AB3N61_12865).
2-Oxoadipate <=> Glutaryl-CoA. 2-Oxoadipate + CoA + NAD+ <=> Glutaryl-CoA + CO2 + NADH + H+ (R01933, EC 1.2.1.-). Catalysed by dihydrolipoyl dehydrogenase: lpdA; 2-oxoglutarate dehydrogenase E2 component (dihydrolipoamide succinyltransferase): odhB (AB3N61_12310).
Malonyl-[acyl-carrier protein] + Hexadecanoyl-[acp] <=> 3-Oxostearoyl-[acp]. Hexadecanoyl-[acp] + Malonyl-[acyl-carrier protein] <=> 3-Oxostearoyl-[acp] + Acyl-carrier protein + CO2 (R07762, EC 2.3.1.-). Catalysed by fatty acid synthase, bacteria type: AB3N61_01810.
3-Oxostearoyl-[acp] <=> (3R)-3-Hydroxyoctadecanoyl-[acyl-carrier protein]. 3-Oxostearoyl-[acp] + NADPH + H+ <=> (3R)-3-Hydroxyoctadecanoyl-[acyl-carrier protein] + NADP+ (R07763, EC 1.1.1.100, 2.3.1.-). Catalysed by 3-oxoacyl-[acyl-carrier protein] reductase: AB3N61_16685; fatty acid synthase, bacteria type: AB3N61_01810.
(3R)-3-Hydroxyoctadecanoyl-[acyl-carrier protein] <=> (2E)-Octadecenoyl-[acp]. (3R)-3-Hydroxyoctadecanoyl-[acyl-carrier protein] <=> (2E)-Octadecenoyl-[acp] + H2O (R07764, EC 2.3.1.-). Catalysed by fatty acid synthase, bacteria type: AB3N61_01810.
(2E)-Octadecenoyl-[acp] <=> Octadecanoyl-[acyl-carrier protein]. (2E)-Octadecenoyl-[acp] + NADH + H+ <=> Octadecanoyl-[acyl-carrier protein] + NAD+ (R07765, EC 2.3.1.-). Catalysed by fatty acid synthase, bacteria type: AB3N61_01810.
Octanoic acid <=> [Lipoyl-carrier protein E2]-N6-octanoyl-L-lysine. ATP + Octanoic acid + Lipoyl-carrier protein E2 <=> [Lipoyl-carrier protein E2]-N6-octanoyl-L-lysine + AMP + Diphosphate (R12429, EC 6.3.1.20). Catalysed by lipoate---protein ligase: AB3N61_12340.
Retinol <=> Retinal. Retinol + NAD+ <=> Retinal + NADH + H+ (R02124, EC 1.1.1.1). Catalysed by alcohol dehydrogenase, propanol-preferring: AB3N61_03785.
Pantetheine 4'-phosphate <=> Dephospho-CoA. Dephospho-CoA + H2O <=> Pantetheine 4'-phosphate + AMP (R03036, EC 3.6.1.9). Catalysed by nucleoside triphosphate diphosphatase: mazG (AB3N61_01285).
Hexadecanoyl-[acp] <=> Palmitoyl-CoA. Hexadecanoyl-[acp] + CoA <=> Palmitoyl-CoA + Acyl-carrier protein (R10700, EC 2.3.1.-). Catalysed by fatty acid synthase, bacteria type: AB3N61_01810.
2,5-Dichloro-4-oxohex-2-enedioate <=> 2,5-Dichloro-carboxymethylenebut-2-en-4-olide. 2,5-Dichloro-carboxymethylenebut-2-en-4-olide + H2O <=> 2,5-Dichloro-4-oxohex-2-enedioate (R06835, EC 3.1.1.45). Catalysed by carboxymethylenebutenolidase: AB3N61_02860.
L-Glutamate <=> L-Glutamine. L-Glutamine + H2O <=> L-Glutamate + Ammonia (R00256, EC 3.5.1.2, 6.3.5.5). Catalysed by carbamoyl-phosphate synthase large subunit: carB; carbamoyl-phosphate synthase small subunit: carA; phosphoribosylformylglycinamidine synthase subunit PurQ / glutaminase: purQ.
L-Glutamate <=> D-Glutamate (R00260, EC 5.1.1.3). Catalysed by glutamate racemase: murI (AB3N61_05220).
2-Oxoglutarate <=> L-Glutamate. 2 L-Glutamate + NADP+ <=> L-Glutamine + 2-Oxoglutarate + NADPH + H+ (R00114, EC 1.4.1.13). Catalysed by glutamate synthase (NADPH) large chain: gltB.
Acetate <=> Acetyl adenylate. ATP + Acetate <=> Diphosphate + Acetyl adenylate (R00316, EC 6.2.1.1). Catalysed by acetyl-CoA synthetase: acs.
Acetyl adenylate <=> Acetyl-CoA. Acetyl adenylate + CoA <=> AMP + Acetyl-CoA (R00236, EC 6.2.1.1). Catalysed by acetyl-CoA synthetase: acs.
Acetaldehyde <=> Acetate. Acetaldehyde + NAD+ + H2O <=> Acetate + NADH + H+ (R00710, EC 1.2.1.3). Catalysed by aldehyde dehydrogenase (NAD+): AB3N61_13470.
Pyruvate <=> Acetyl-CoA. Pyruvate + CoA + NAD+ <=> Acetyl-CoA + CO2 + NADH + H+ (R00209, EC 1.2.1.104). Catalysed by pyruvate dehydrogenase E1 component subunit alpha: pdhA (AB3N61_07735); pyruvate dehydrogenase E1 component subunit beta: AB3N61_07730; dihydrolipoyl dehydrogenase: lpdA; pyruvate dehydrogenase E2 component (dihydrolipoyllysine-residue acetyltransferase): AB3N61_07725.
Phosphoenolpyruvate <=> Pyruvate. Nucleoside triphosphate + Pyruvate <=> NDP + Phosphoenolpyruvate (R02320, EC 2.7.1.40). Catalysed by pyruvate kinase: pyk.
Oxaloacetate <=> L-Aspartate. L-Aspartate + H2O + Oxygen <=> Oxaloacetate + Ammonia + Hydrogen peroxide (R00357, EC 1.4.3.16). Catalysed by L-aspartate oxidase: nadB.

The pathway described above: Metabolic pathways - Leptospira cinconiae
KEGG pathway lcin01100
